One subsystem of AGORA2 Streptococcus agalactiae FSL S3 105, a genome-scale metabolic model of Streptococcus agalactiae FSL S3 105, version 2.01: 71 reactions and 48 genes.

1. 2,3-Cyclic UMP 3-nucleotidohydrolase, EC 3.1.4.16
   2,3-cyclic UMP(1-) + H2O → 3-UMP(2-) + H+  (cytosol)
   Genes: WP_000033915.1 or SAG0023_RS16305

2. 2,3-Cyclic CMP 3-nucleotidohydrolase, EC 3.1.4.16
   2,3-Cyclic CMP + H2O → 3-cmp + H+  (cytosol)
   Genes: WP_000033915.1 or SAG0023_RS16305

3. 2,3-Cyclic AMP 3-nucleotidohydrolase, EC 3.1.4.16
   2,3-Cyclic AMP + H2O → 3-AMP(2-) + H+  (cytosol)
   Genes: SAG0023_RS16305 or WP_000033915.1

4. 2,3-Cyclic GMP 3-nucleotidohydrolase, EC 3.1.4.16
   2,3-Cyclic GMP + H2O → 3-GMP + H+  (cytosol)
   Genes: WP_000033915.1 or SAG0023_RS16305

5. Adenylate Kinase, EC 2.7.4.3
   AMP + ATP ⇌ 2 ADP  (cytosol)
   Genes: 1154782.3.2278_17.peg

6. Adentylate Kinase (GTP), EC 2.7.4.10, 2.7.4.4
   AMP + GTP ⇌ ADP + GDP  (cytosol)
   Genes: 1154782.3.2278_17.peg

7. Adenylate Cyclase, EC 4.6.1.1
   ATP → 3,5-cyclic AMP(1-) + Diphosphate  (cytosol)
   Genes: (SAG0023_RS13015 or WP_000149077.1) or (WP_000149077.1 or SAG0023_RS13015)

8. ADPribose Diphosphatase, EC 3.6.1.13
   ADPribose + H2O → AMP + 2 H+ + alpha-D-Ribose 5-phosphate  (cytosol)
   Genes: QOR44_RS07540 [WP_000344991.1] or SAG0023_RS14970

9. 3, 5-Bisphosphate Nucleotidase, EC 3.1.3.7, 3.1.3.97
   H2O + adenosine 3,5-bismonophosphate(4-) → AMP + phosphate  (cytosol)

10. ATPcytidine 5-Phosphotransferase, EC 2.7.1.213, 2.7.1.48
   ATP + Cytidine → ADP + CMP + H+  (cytosol)
   Genes: SAG0023_RS14375 or udk [WP_001227823.1]

11. cytidine kinase (GTP), EC 2.7.1.213, 2.7.1.48
   Cytidine + GTP → CMP + GDP + H+  (cytosol)
   Genes: SAG0023_RS14375 or udk [WP_001227823.1]

12. Cytidylate Kinase (CMP), EC 2.7.4.14, 2.7.4.25
   ATP + CMP ⇌ ADP + CDP  (cytosol)
   Genes: WP_017643833.1 or SAG0023_RS22695

13. adenylate kinase (CTP)
   AMP + CTP ⇌ ADP + CDP  (cytosol)
   Genes: 1154782.3.2278_17.peg

14. Nucleoside-Diphosphate Kinase (ATP:CDP), EC 2.7.4.6
   ATP + CDP ⇌ ADP + CTP  (cytosol)
   Genes: SAG0023_RS15315 or WP_000438312.1

15. ribonucleoside-triphosphate reductase (CTP), EC 1.17.4.2
   CTP + Reduced thioredoxin → dCTP + H2O + Oxidized thioredoxin  (cytosol)
   Genes: SAG0023_RS18220

16. adenylate kinase (dCTP)
   AMP + dCTP ⇌ ADP + dCDP  (cytosol)
   Genes: 1154782.3.2278_17.peg

17. Cytidylate Kinase (dCMP), EC 2.7.4.13, 2.7.4.14, 2.7.4.25
   ATP + dCMP ⇌ ADP + dCDP  (cytosol)
   Genes: SAG0023_RS22695 or WP_017643833.1

18. Nucleoside-Diphosphate Kinase (ATP:dCDP), EC 2.7.4.6
   ATP + dCDP ⇌ ADP + dCTP  (cytosol)
   Genes: SAG0023_RS15315 or WP_000438312.1

19. Ribonucleoside-Diphosphate Reductase (CDP), EC 1.17.4.1
   CDP + Reduced thioredoxin → dCDP + H2O + Oxidized thioredoxin  (cytosol)
   Genes: (SAG0023_RS16110 or SAG0023_RS18745) and (SAG0023_RS18750 or SAG0023_RS16300) and (SAG0023_RS18755 or SAG0023_RS16115)

20. Deoxyuridine Kinase (ATP:Deoxyuridine), EC 2.7.1.145, 2.7.1.21
   ATP + Deoxyuridine → ADP + dUMP + H+  (cytosol)
   Genes: QOR44_RS05390 [WP_000068109.1] or SAG0023_RS16585

21. Thymidylate Synthase, EC 2.1.1.45
   dUMP + 5,10-Methylenetetrahydrofolate → 7,8-Dihydrofolate + dTMP  (cytosol)
   Genes: 1154782.3.286_20.peg

22. DTMP Kinase, EC 2.7.4.12, 2.7.4.13, 2.7.4.9
   ATP + dTMP → ADP + dTDP  (cytosol)
   Genes: WP_000715592.1 or SAG0023_RS15995

23. adenylate kinase (dTTP)
   AMP + dTTP ⇌ ADP + dTDP  (cytosol)
   Genes: 1154782.3.2278_17.peg

24. Nucleoside-Diphosphate Kinase (ATP:dTDP), EC 2.7.4.6
   ATP + dTDP ⇌ ADP + dTTP  (cytosol)
   Genes: SAG0023_RS15315 or WP_000438312.1

25. ATP:dUMP Phosphotransferase, EC 3.2.1.18
   ATP + dUMP ⇌ ADP + dUDP  (cytosol)
   Genes: SAG0023_RS19180 or gmk [WP_000003861.1]

26. adenylate kinase (dUTP)
   AMP + dUTP ⇌ ADP + dUDP  (cytosol)
   Genes: 1154782.3.2278_17.peg

27. Nucleoside-Diphosphate Kinase (ATP:dUDP), EC 2.7.4.6
   ATP + dUDP ⇌ ADP + dUTP  (cytosol)
   Genes: SAG0023_RS15315 or WP_000438312.1

28. Deoxyuridine Phosphorylase, EC 2.4.2.1, 2.4.2.2, 2.4.2.3, 2.4.2.4
   Deoxyuridine + phosphate ⇌ 2-Deoxy-D-ribose 1-phosphate + uracil  (cytosol)
   Genes: SAG0023_RS14660 or WP_000173379.1

29. Inosine hydrolase, EC 3.2.2.8
   H2O + Inosine → Hypoxanthine + D-ribose  (cytosol)
   Genes: WP_001114605.1

30. Nucleoside-Diphosphate Kinase (ATP:GDP), EC 2.7.4.6
   ATP + GDP ⇌ ADP + GTP  (cytosol)
   Genes: SAG0023_RS15315 or WP_000438312.1

31. Nucleoside-Diphosphate Kinase (ATP:DIDP), EC 2.7.4.6
   ATP + dIDP ⇌ ADP + dITP(4-)  (cytosol)
   Genes: WP_000438312.1

32. Nucleoside-Diphosphate Kinase (ATP:UDP), EC 2.7.4.6
   ATP + UDP ⇌ ADP + UTP  (cytosol)
   Genes: 1154782.3.552_16.peg

33. CTP Synthase (NH3), EC 6.3.4.2
   ATP + Ammonium + UTP → ADP + CTP + 2 H+ + phosphate  (cytosol)
   Genes: SAG0023_RS23340 or (WP_000514047.1 or SAG0023_RS23250)

34. UTPcytidine 5-phosphotransferase, EC 2.7.1.48
   Cytidine + UTP → CMP + H+ + UDP  (cytosol)
   Genes: SAG0023_RS14375 or udk [WP_001227823.1]

35. ribonucleoside-triphosphate reductase (UTP), EC 1.17.4.2
   Reduced thioredoxin + UTP → dUTP + H2O + Oxidized thioredoxin  (cytosol)
   Genes: SAG0023_RS18220

36. Uridine triphosphate:AMP phosphotransferase, EC 2.7.4.10
   AMP + UTP ⇌ ADP + UDP  (cytosol)
   Genes: 1154782.3.2278_17.peg

37. ATP:nucleoside-phosphate phosphotransferase
   ATP + Nucleoside phosphate ⇌ ADP + Nucleoside diphosphate  (cytosol)
   Genes: SAG0023_RS19180 or gmk [WP_000003861.1]

38. 5-Nucleotidase (AMP), EC 3.1.3.5
   AMP + H2O → Adenosine + phosphate  (cytosol)
   Genes: SAG0023_RS13955

39. Adenosine Kinase, EC 2.7.1.20, 2.7.1.74
   Adenosine + ATP → ADP + AMP + H+  (cytosol)
   Genes: WP_000930247.1 or SAG0023_RS15170

40. Purine-Nucleoside Phosphorylase (Adenosine), EC 2.4.2.1
   Adenosine + phosphate ⇌ Adenine + alpha-D-Ribose 1-phosphate  (cytosol)
   Genes: SAG0023_RS14660 or WP_000173379.1

41. Purine-Nucleoside Phosphorylase (Xanthosine), EC 2.4.2.-, 2.4.2.1
   phosphate + xanthosine ⇌ alpha-D-Ribose 1-phosphate + Xanthine  (cytosol)
   Genes: SAG0023_RS14660 or WP_000173379.1

42. Ribonucleoside-Diphosphate Reductase (ADP), EC 1.17.4.1
   ADP + Reduced thioredoxin → dADP + H2O + Oxidized thioredoxin  (cytosol)
   Genes: (SAG0023_RS18755 or SAG0023_RS16115) and (SAG0023_RS18750 or SAG0023_RS16300) and (SAG0023_RS18745 or SAG0023_RS16110)

43. adenylate kinase (dATP)
   AMP + dATP ⇌ ADP + dADP  (cytosol)
   Genes: 1154782.3.2278_17.peg

44. guanylate kinase (GMPdATP), EC 2.7.4.8
   dATP + GMP ⇌ dADP + GDP  (cytosol)
   Genes: gmk [WP_000003861.1] or SAG0023_RS19180

45. Nucleoside-Diphosphate Kinase (ATP:dADP), EC 2.7.4.6
   ATP + dADP ⇌ ADP + dATP  (cytosol)
   Genes: SAG0023_RS15315 or WP_000438312.1

46. ATP:AMP Phosphotransferase Ec:2.7.4.11
   ATP + dAMP(2-) ⇌ ADP + dADP  (cytosol)
   Genes: SAG0023_RS23725 or WP_001050420.1

47. Ribonucleoside-Diphosphate Reductase (GDP), EC 1.17.4.1
   GDP + Reduced thioredoxin → dGDP + H2O + Oxidized thioredoxin  (cytosol)
   Genes: (SAG0023_RS16115 or SAG0023_RS18755) and (SAG0023_RS18745 or SAG0023_RS16110) and (SAG0023_RS16300 or SAG0023_RS18750)

48. adenylate kinase (dGTP)
   AMP + dGTP ⇌ ADP + dGDP  (cytosol)
   Genes: 1154782.3.2278_17.peg

49. Deoxyguanylate Kinase (dGMP:ATP), EC 2.7.4.12, 2.7.4.13, 2.7.4.8
   ATP + dGMP ⇌ ADP + dGDP  (cytosol)
   Genes: (gmk [WP_000003861.1] or SAG0023_RS19180) or (SAG0023_RS19180 or gmk [WP_000003861.1])

50. Nucleoside-Diphosphate Kinase (ATP:dGDP), EC 2.7.4.6
   ATP + dGDP ⇌ ADP + dGTP  (cytosol)
   Genes: SAG0023_RS15315 or WP_000438312.1

51. Nucleoside triphosphate tripolyhydrolase, EC 3.1.5.1
   dGTP + H2O → Deoxyguanosine + triphosphate(5-)  (cytosol)
   Genes: SAG0023_RS21825

52. ATP:Deoxyguanosine 5-Phosphotransferase, EC 2.7.1.113
   ATP + Deoxyguanosine → ADP + dGMP + H+  (cytosol)
   Genes: ((WP_000909521.1 or SAG0023_RS13405) and SAG0023_RS13405) or SAG0023_RS13405

53. 5-Nucleotidase (dGMP), EC 3.1.3.5, 3.1.3.89
   dGMP + H2O → Deoxyguanosine + phosphate  (cytosol)
   Genes: SAG0023_RS13955

54. adenylate kinase (Inorganic triphosphate), EC 2.7.4.3
   AMP + triphosphate(5-) ⇌ ADP + Diphosphate  (cytosol)
   Genes: WP_001050420.1 or SAG0023_RS23725

55. Ribonucleoside-Diphosphate Reductase (UDP), EC 1.17.4.1
   Reduced thioredoxin + UDP → dUDP + H2O + Oxidized thioredoxin  (cytosol)
   Genes: (SAG0023_RS16115 or SAG0023_RS18755) and (SAG0023_RS18750 or SAG0023_RS16300) and (SAG0023_RS18745 or SAG0023_RS16110)

56. ribonucleoside-triphosphate reductase (ATP), EC 1.17.4.2
   ATP + Reduced thioredoxin → dATP + H2O + Oxidized thioredoxin  (cytosol)
   Genes: SAG0023_RS18220

57. ribonucleoside-triphosphate reductase (GTP), EC 1.17.4.2
   GTP + Reduced thioredoxin → dGTP + H2O + Oxidized thioredoxin  (cytosol)
   Genes: SAG0023_RS18220

58. Thymidine Kinase (ATP:Thymidine), EC 2.7.1.145, 2.7.1.21
   ATP + Thymidine → ADP + dTMP + H+  (cytosol)
   Genes: SAG0023_RS16585 or QOR44_RS05390 [WP_000068109.1]

59. UMP Kinase, EC 2.7.4.14, 2.7.4.22, 2.7.4.4
   ATP + UMP ⇌ ADP + UDP  (cytosol)
   Genes: (SAG0023_RS23725 or WP_001050420.1) or (gmk [WP_000003861.1] or SAG0023_RS19180)

60. Adenylosuccinate Synthase, EC 6.3.4.4
   L-aspartate + GTP + IMP → N6-(1,2-Dicarboxyethyl)-AMP + GDP + 2 H+ + phosphate  (cytosol)
   Genes: 1154782.3.70.peg

61. ITPcytidine 5-phosphotransferase, EC 2.7.4.14
   Cytidine + ITP(3-) → CMP + H+ + IDP(3-)  (cytosol)
   Genes: SAG0023_RS22695 or WP_017643833.1

62. Nucleoside-Diphosphate Kinase (ATP:IDP), EC 2.7.4.6
   ATP + IDP(3-) ⇌ ADP + ITP(3-)  (cytosol)
   Genes: SAG0023_RS15315 or WP_000438312.1

63. Deoxyadenosine Deaminase, EC 3.5.4.4
   2-deoxyadenosine + H2O + H+ → Deoxyinosine + Ammonium  (cytosol)
   Genes: WP_000189637.1 or SAG0023_RS17685

64. Deoxyadenosine Kinase, EC 2.7.1.145, 2.7.1.74, 2.7.1.76
   ATP + 2-deoxyadenosine → ADP + dAMP(2-) + H+  (cytosol)
   Genes: (SAG0023_RS13405 or WP_000909521.1) and SAG0023_RS13405

65. 5-Nucleotidase (dAMP), EC 3.1.3.5, 3.1.3.89
   dAMP(2-) + H2O → 2-deoxyadenosine + phosphate  (cytosol)
   Genes: SAG0023_RS13955

66. Guanylate Kinase (GMP:ATP), EC 2.7.4.8
   ATP + GMP ⇌ ADP + GDP  (cytosol)
   Genes: (gmk [WP_000003861.1] or SAG0023_RS19180) or (gmk [WP_000003861.1] or SAG0023_RS19180)

67. GMP Reductase, EC 1.7.1.7
   GMP + 2 H+ + NADPH → IMP + NADP+ + Ammonium  (cytosol)
   Genes: 1154782.3.80.peg

68. IMP Dehydrogenase, EC 1.1.1.205
   H2O + IMP + NAD+ → H+ + NADH + Xanthosine 5-phosphate  (cytosol)
   Genes: 1154782.3.1621_19.peg

69. GMP Synthase, EC 6.3.5.2
   ATP + L-glutamine + H2O + Xanthosine 5-phosphate → AMP + L-glutamate + GMP + 2 H+ + Diphosphate  (cytosol)
   Genes: 1154782.3.106_17.peg

70. 5-Nucleotidase (GMP), EC 3.1.3.5
   GMP + H2O → Guanosine + phosphate  (cytosol)
   Genes: SAG0023_RS13955

71. 5-Nucleotidase (XMP), EC 3.1.3.5
   H2O + Xanthosine 5-phosphate → phosphate + xanthosine  (cytosol)
   Genes: SAG0023_RS13955

Genes: WP_000033915.1, SAG0023_RS16305, 1154782.3.2278_17.peg, WP_001050420.1, SAG0023_RS23725, SAG0023_RS13015, WP_000149077.1, WP_000930247.1, SAG0023_RS15170, QOR44_RS07540, SAG0023_RS14970, 1154782.3.70.peg, SAG0023_RS23340, WP_000514047.1, SAG0023_RS23250, SAG0023_RS14375, udk, SAG0023_RS22695, WP_017643833.1, WP_000189637.1, SAG0023_RS17685, SAG0023_RS13405, WP_000909521.1, gmk, SAG0023_RS19180, WP_000715592.1, SAG0023_RS15995, QOR44_RS05390, SAG0023_RS16585, SAG0023_RS14660, WP_000173379.1, 1154782.3.80.peg, 1154782.3.106_17.peg, 1154782.3.1621_19.peg, WP_001114605.1, SAG0023_RS15315, WP_000438312.1, 1154782.3.552_16.peg, SAG0023_RS13955, SAG0023_RS21825, SAG0023_RS18755, SAG0023_RS16115, SAG0023_RS18750, SAG0023_RS16300, SAG0023_RS18745, SAG0023_RS16110, SAG0023_RS18220, 1154782.3.286_20.peg

Subsystem: Nucleotide interconversion